AGORA2 Escherichia coli DEC4E: Glutamate metabolism
Organism: Escherichia coli DEC4E
10 reactions and 19 genes.

reaction | equation | compartment | EC | gene rule | PMID
GLUHL: D-Glutamate hydro-lyase (cyclizing) | D-Glutamate <-> 5-Oxo-D-proline + H2O | cytosol | - | BC73_RS07130 | -
GLUR: glutamate racemase | D-Glutamate <-> L-glutamate | cytosol | 5.1.1.3 | 868153.3.4954.peg | -
ABTAr: 4-aminobutyrate transaminase | 4-Aminobutanoate + 2-Oxoglutarate <-> L-glutamate + Succinic semialdehyde | cytosol | 2.6.1.19 | BC73_RS08905 or BC73_RS15015 | -
ALATA_L: L-Alanine Transaminase | 2-Oxoglutarate + L-alanine <-> L-glutamate + Pyruvate | cytosol | 2.6.1.2 | 868153.3.3211.peg | -
G1PT: ATP:L-glutamate 1-phosphotransferase | ATP + L-glutamate + H+ <-> ADP + L-Glutamyl 1-phosphate | cytosol | - | BC73_RS07550 or WP_001301560.1 | -
GLNS: Glutamine Synthetase | ATP + L-glutamate + Ammonium -> ADP + L-glutamine + H+ + phosphate | cytosol | 6.3.1.2 | 868153.3.4835_18.peg | -
GLUN: glutaminase | L-glutamine + H2O -> L-glutamate + Ammonium | cytosol | 1.4.1.13, 1.4.7.1, 3.5.1.2, 3.5.1.38, 4.3.3.6, 6.3.4.2, 6.3.5.2, 6.3.5.4, 6.3.5.5 | 868153.3.524.peg or 868153.3.619.peg | -
GLUDC: Glutamate Decarboxylase | L-glutamate + H+ -> 4-Aminobutanoate + CO2 | cytosol | 4.1.1.15 | (BC73_RS21560 or BC73_RS04490) or (WP_001295380.1 or WP_000978640.1) | -
GLUOX: L-Glutamate:NADP+ oxidoreductase (transaminating) | 2 L-glutamate + NADP+ <-> 2-Oxoglutarate + L-glutamine + H+ + NADPH | cytosol | 1.4.1.13 | (BC73_RS07190 or BC73_RS05970) and BC73_RS05975 | -
GLUSx: glutamate synthase (NADH2) | 2-Oxoglutarate + L-glutamine + H+ + NADH -> 2 L-glutamate + NAD+ | cytosol | 1.4.1.13 | 868153.3.4174_1.peg or 868153.3.4175_2.peg | -

Genes: BC73_RS08905, BC73_RS15015, 868153.3.3211.peg, BC73_RS07550, WP_001301560.1, 868153.3.4835_18.peg, BC73_RS21560, BC73_RS04490, WP_001295380.1, WP_000978640.1, BC73_RS07130, 868153.3.524.peg, 868153.3.619.peg, BC73_RS07190, BC73_RS05970, BC73_RS05975, 868153.3.4954.peg, 868153.3.4174_1.peg, 868153.3.4175_2.peg